Pathway: Valine, leucine and isoleucine degradation - Methanosarcina barkeri Fusaro
KEGG pathway mba00280
Organism: Methanosarcina barkeri Fusaro (Prokaryotes > Archaea > Methanobacteriota > Methanosarcina)
Genes are placed on KEGG's reference pathway by orthology. The organism may not use every step.
Class: Metabolism > Amino acid metabolism

[Reactions]
L-Leucine <=> 4-Methyl-2-oxopentanoate. L-Leucine + 2-Oxoglutarate <=> 4-Methyl-2-oxopentanoate + L-Glutamate (R01090, EC 2.6.1.42). Catalysed by branched-chain amino acid aminotransferase: Mbar_A0576.
4-Methyl-2-oxopentanoate => 3-Methylbutanoyl-CoA. 4-Methyl-2-oxopentanoate + CoA + 2 Oxidized ferredoxin <=> 3-Methylbutanoyl-CoA + CO2 + 2 Reduced ferredoxin + H+ (R08566, EC 1.2.7.7). Catalysed by 2-oxoisovalerate ferredoxin oxidoreductase alpha subunit: Mbar_A2174; 2-oxoisovalerate ferredoxin oxidoreductase beta subunit: Mbar_A2175; 2-oxoisovalerate ferredoxin oxidoreductase delta subunit: Mbar_A2173.
Acetyl-CoA <=> Acetoacetyl-CoA. 2 Acetyl-CoA <=> CoA + Acetoacetyl-CoA (R00238, EC 2.3.1.9). Catalysed by acetyl-CoA C-acetyltransferase: Mbar_A0550.
Acetyl-CoA + Acetoacetyl-CoA => (S)-3-Hydroxy-3-methylglutaryl-CoA. (S)-3-Hydroxy-3-methylglutaryl-CoA + CoA <=> Acetyl-CoA + H2O + Acetoacetyl-CoA (R01978, EC 2.3.3.10). Catalysed by hydroxymethylglutaryl-CoA synthase: Mbar_A0551.
L-Valine <=> 3-Methyl-2-oxobutanoic acid. L-Valine + 2-Oxoglutarate <=> 3-Methyl-2-oxobutanoic acid + L-Glutamate (R01214, EC 2.6.1.42). Catalysed by branched-chain amino acid aminotransferase: Mbar_A0576.
3-Methyl-2-oxobutanoic acid => 2-Methylpropanoyl-CoA. 3-Methyl-2-oxobutanoic acid + CoA + 2 Oxidized ferredoxin <=> 2-Methylpropanoyl-CoA + CO2 + 2 Reduced ferredoxin + H+ (R07160, EC 1.2.7.7). Catalysed by 2-oxoisovalerate ferredoxin oxidoreductase alpha subunit: Mbar_A2174; 2-oxoisovalerate ferredoxin oxidoreductase beta subunit: Mbar_A2175; 2-oxoisovalerate ferredoxin oxidoreductase delta subunit: Mbar_A2173.
(S)-3-Methyl-2-oxopentanoic acid => (S)-2-Methylbutanoyl-CoA. (S)-3-Methyl-2-oxopentanoic acid + CoA + 2 Oxidized ferredoxin <=> (S)-2-Methylbutanoyl-CoA + CO2 + 2 Reduced ferredoxin + H+ (R08567, EC 1.2.7.7). Catalysed by 2-oxoisovalerate ferredoxin oxidoreductase alpha subunit: Mbar_A2174; 2-oxoisovalerate ferredoxin oxidoreductase beta subunit: Mbar_A2175; 2-oxoisovalerate ferredoxin oxidoreductase delta subunit: Mbar_A2173.
L-Isoleucine <=> (S)-3-Methyl-2-oxopentanoic acid. L-Isoleucine + 2-Oxoglutarate <=> (S)-3-Methyl-2-oxopentanoic acid + L-Glutamate (R02199, EC 2.6.1.42). Catalysed by branched-chain amino acid aminotransferase: Mbar_A0576.
